YT_bin_6_pep (JianfengLiu1/Biohydrogen_GEMs_iMeta): Alanine and Aspartate Metabolism
Organism: an organism or community that the file does not name
4 reactions and 5 genes.
The model file names no subsystems; reactions are grouped by the subsystem or pathway that their identifiers have in BiGG, VMH, KEGG or MetaCyc, so a group may be only a fragment of its pathway.

- L-Alanine <-> D-Alanine in the cytosol. Alanine racemase (EC 5.1.1.1), encoded by YT_bin_6_GM000944 or YT_bin_6_GM001081.
- 2-Oxoglutarate + L-Alanine <-> L-Glutamate + Pyruvate in the cytosol. L-alanine transaminase (EC 2.6.1.2), encoded by YT_bin_6_GM000277.
- 2-Oxoglutarate + L-Aspartate <-> L-Glutamate + Oxaloacetate in the cytosol. Aspartate transaminase (EC 2.6.1.1), encoded by YT_bin_6_GM001004.
- L-Aspartate + ATP + L-Glutamine + H2O -> AMP + L-Asparagine + L-Glutamate + H+ + Diphosphate in the cytosol. Asparagine synthase (glutamine-hydrolysing) (EC 6.3.5.4), encoded by YT_bin_6_GM000424.

Genes: YT_bin_6_GM000944, YT_bin_6_GM001081, YT_bin_6_GM000277, YT_bin_6_GM000424, YT_bin_6_GM001004